Metabolic pathways - Sulfuriferula plumbiphila (part 5 of 7)
KEGG pathway splb01100
Organism: Sulfuriferula plumbiphila (Prokaryotes > Bacteria > Betaproteobacteria > Sulfuriferula)
Derived from the reference map by orthology, which does not show that the pathway is active here.

Thiamine salvage pathway, HMP/HET => TMP (module M00899, partly present)
1) 5-(2-Hydroxyethyl)-4-methylthiazole <=> 4-Methyl-5-(2-phosphooxyethyl)thiazole. Reaction R04448. No gene is listed for this step.
2) New starting compound: 4-Amino-5-hydroxymethyl-2-methylpyrimidine <=> 4-Amino-2-methyl-5-(phosphooxymethyl)pyrimidine. ATP + 4-Amino-5-hydroxymethyl-2-methylpyrimidine <=> ADP + 4-Amino-2-methyl-5-(phosphooxymethyl)pyrimidine (R03471, EC 2.7.1.49). Catalysed by hydroxymethylpyrimidine/phosphomethylpyrimidine kinase: SFPGR_31280.
3) 4-Amino-2-methyl-5-(phosphooxymethyl)pyrimidine <=> 4-Amino-5-hydroxymethyl-2-methylpyrimidine diphosphate. Reaction R04509 (SFPGR_31280), as in step 7 of module M00895.
4) 4-Amino-5-hydroxymethyl-2-methylpyrimidine diphosphate + 4-Methyl-5-(2-phosphooxyethyl)thiazole <=> Thiamin monophosphate. 4-Amino-5-hydroxymethyl-2-methylpyrimidine diphosphate + 4-Methyl-5-(2-phosphooxyethyl)thiazole <=> Diphosphate + Thiamin monophosphate (R03223, EC 2.5.1.3). Catalysed by thiamine-phosphate pyrophosphorylase: thiE.

C10-C20 isoprenoid biosynthesis, bacteria (module M00364, partly present)
1) Dimethylallyl diphosphate + Isopentenyl diphosphate <=> Geranyl diphosphate. Dimethylallyl diphosphate + Isopentenyl diphosphate <=> Diphosphate + Geranyl diphosphate (R01658, EC 2.5.1.1). Catalysed by farnesyl diphosphate synthase: SFPGR_27890.
2) Geranyl diphosphate + Isopentenyl diphosphate <=> trans,trans-Farnesyl diphosphate. Geranyl diphosphate + Isopentenyl diphosphate <=> Diphosphate + trans,trans-Farnesyl diphosphate (R02003, EC 2.5.1.10). Catalysed by farnesyl diphosphate synthase: SFPGR_27890.
3) trans,trans-Farnesyl diphosphate + Isopentenyl diphosphate <=> Geranylgeranyl diphosphate. Reaction R02061. No gene is listed for this step.

Methionine degradation (module M00035, partly present)
1) L-Methionine <=> S-Adenosyl-L-methionine. Orthophosphate + Diphosphate + S-Adenosyl-L-methionine <=> ATP + L-Methionine + H2O (R00177, EC 2.5.1.6). Catalysed by S-adenosylmethionine synthetase: metK_1 (SFPGR_00830), metK_2 (SFPGR_23070).
2) S-Adenosyl-L-methionine <=> S-Adenosyl-L-homocysteine. Reaction R04858. No gene is listed for this step.
3) S-Adenosyl-L-homocysteine <=> L-Homocysteine. S-Adenosyl-L-homocysteine + H2O <=> Adenosine + L-Homocysteine (R00192, EC 3.13.2.1). Catalysed by adenosylhomocysteinase: acyH (SFPGR_00820).
4) L-Serine + L-Homocysteine <=> L-Cystathionine. Reaction R01290. No gene is listed for this step.

Polyamine biosynthesis, arginine => agmatine => putrescine => spermidine (module M00133, partly present)
1) L-Arginine <=> Agmatine. L-Arginine <=> Agmatine + CO2 (R00566, EC 4.1.1.19). Catalysed by arginine decarboxylase: SFPGR_28860.
2) Agmatine <=> Putrescine. Reaction R01157. No gene is listed for this step.
3) New starting compound: S-Adenosyl-L-methionine <=> S-Adenosylmethioninamine. Reaction R00178. No gene is listed for this step.
4) S-Adenosylmethioninamine + Putrescine <=> Spermidine. S-Adenosylmethioninamine + Putrescine <=> 5'-Methylthioadenosine + Spermidine (R01920, EC 2.5.1.16). Catalysed by spermidine synthase: speE (SFPGR_28960).

Galactose degradation, Leloir pathway, galactose => alpha-D-glucose-1P (module M00632, partly present)
1) D-Galactose <=> alpha-D-Galactose. Reaction R10619. No gene is listed for this step.
2) alpha-D-Galactose <=> alpha-D-Galactose 1-phosphate. Reaction R01092. No gene is listed for this step.
3) alpha-D-Galactose 1-phosphate + UDP-glucose <=> UDP-alpha-D-galactose + D-Glucose 1-phosphate. UDP-glucose + alpha-D-Galactose 1-phosphate <=> D-Glucose 1-phosphate + UDP-alpha-D-galactose (R00955, EC 2.7.7.12). Catalysed by UDPglucose--hexose-1-phosphate uridylyltransferase: SFPGR_08870.
4) UDP-alpha-D-galactose <=> UDP-glucose. UDP-glucose <=> UDP-alpha-D-galactose (R00291, EC 5.1.3.2). Catalysed by UDP-glucose 4-epimerase: galE-2 (SFPGR_10420), SFPGR_10790.

Glycogen degradation, glycogen => glucose-6P (module M00855, partly present)
1) Starch <=> D-Glucose 1-phosphate. Starch + Orthophosphate <=> Amylose + D-Glucose 1-phosphate (R02111, EC 2.4.1.1). Catalysed by glycogen phosphorylase: glgP (SFPGR_09790), SFPGR_13030; 4-alpha-glucanotransferase: SFPGR_14880.
2) D-Glucose 1-phosphate <=> D-Glucose 6-phosphate (R08639, EC 5.4.2.2). Catalysed by phosphoglucomutase: SFPGR_13020; phosphomannomutase / phosphoglucomutase: pgm.

Guanine ribonucleotide degradation, GMP => Urate (module M00959, partly present)
1) GMP <=> Guanosine. GMP + H2O <=> Guanosine + Orthophosphate (R01227, EC 3.1.3.5, 3.1.3.-). Catalysed by 5'/3'-nucleotidase: surE; GMP/IMP 5'-nucleotidase: SFPGR_16660.
2) Guanosine <=> Guanine. Guanosine + Orthophosphate <=> Guanine + alpha-D-Ribose 1-phosphate (R02147, EC 2.4.2.1). Catalysed by purine-nucleoside/S-methyl-5'-thioadenosine phosphorylase / adenosine deaminase: SFPGR_13450; purine/pyrimidine-nucleoside phosphorylase: SFPGR_15500.
3) Guanine <=> Xanthine. Reaction R01676. No gene is listed for this step.
4) Xanthine <=> Urate. Reaction R02103 or R02107. No gene is listed for this step.

GDP-DDmanHep biosynthesis, sedoheptulose-7P => GDP-DDmanHep (module M01028, partly present)
1) Sedoheptulose 7-phosphate <=> D-glycero-alpha-D-manno-Heptose 7-phosphate (R09769, EC 5.3.1.28). Catalysed by D-sedoheptulose 7-phosphate isomerase: gmhA_1, gmhA_2.
2) D-glycero-alpha-D-manno-Heptose 7-phosphate <=> D-glycero-alpha-D-manno-Heptose 1,7-bisphosphate. Reaction R09770. No gene is listed for this step.
3) D-glycero-alpha-D-manno-Heptose 1,7-bisphosphate <=> D-glycero-alpha-D-manno-Heptose 1-phosphate. D-glycero-alpha-D-manno-Heptose 1,7-bisphosphate + H2O <=> D-glycero-alpha-D-manno-Heptose 1-phosphate + Orthophosphate (R09771, EC 3.1.3.83). Catalysed by D-glycero-D-manno-heptose 1,7-bisphosphate phosphatase: SFPGR_06910.
4) D-glycero-alpha-D-manno-Heptose 1-phosphate <=> GDP-D-glycero-alpha-D-manno-heptose. Reaction R09772. No gene is listed for this step.

Further reactions
- 2-Hydroxymuconate <=> gamma-Oxalocrotonate (R03966, EC 5.3.2.6). Catalysed by 4-oxalocrotonate tautomerase: SFPGR_24900.
- 2-Hydroxy-5-methyl-cis,cis-muconate <=> 2-Oxo-5-methyl-cis-muconate (R05389, EC 5.3.2.6). Catalysed by 4-oxalocrotonate tautomerase: SFPGR_24900.
- Pyruvate <=> Phosphoenolpyruvate. ATP + Pyruvate + H2O <=> AMP + Phosphoenolpyruvate + Orthophosphate (R00199, EC 2.7.9.2). Catalysed by pyruvate, water dikinase: ppsA (SFPGR_24540).
- Pyruvate <=> Oxaloacetate. ATP + Pyruvate + HCO3- <=> ADP + Orthophosphate + Oxaloacetate (R00344, EC 6.4.1.1). Catalysed by pyruvate carboxylase subunit A: SFPGR_22780; pyruvate carboxylase subunit B: SFPGR_22790.
- 2-Oxoglutarate <=> L-Glutamate. L-Glutamate + NADP+ + H2O <=> 2-Oxoglutarate + Ammonia + NADPH + H+ (R00248, EC 1.4.1.13). Catalysed by glutamate synthase (NADPH) large chain: gltB (SFPGR_32770); glutamate synthase (NADPH) small chain: gltD (SFPGR_32780).
- 5'-Methylthioadenosine <=> S-Methyl-5-thio-D-ribose 1-phosphate. 5'-Methylthioadenosine + Orthophosphate <=> Adenine + S-Methyl-5-thio-D-ribose 1-phosphate (R01402, EC 2.4.2.28). Catalysed by purine-nucleoside/S-methyl-5'-thioadenosine phosphorylase / adenosine deaminase: SFPGR_13450.
- Geranylgeranyl diphosphate <=> Prephytoene diphosphate. 2 Geranylgeranyl diphosphate <=> Diphosphate + Prephytoene diphosphate (R02065, EC 2.5.1.32). Catalysed by 15-cis-phytoene synthase: SFPGR_19990.
- Prephytoene diphosphate <=> 15-cis-Phytoene. Prephytoene diphosphate <=> Diphosphate + 15-cis-Phytoene (R04218, EC 2.5.1.32). Catalysed by 15-cis-phytoene synthase: SFPGR_19990.
- trans-Anhydromevalonate 5-phosphate <=> Isopentenyl phosphate. trans-Anhydromevalonate 5-phosphate <=> Isopentenyl phosphate + CO2 (R12895, EC 4.1.1.126). Catalysed by flavin prenyltransferase: ubiX.
- (5S,6S)-6-Amino-5-hydroxycyclohexa-1,3-diene-1-carboxylate <=> (1R,6S)-6-Amino-5-oxocyclohex-2-ene-1-carboxylate (R09707, EC 5.3.3.17). Catalysed by trans-2,3-dihydro-3-hydroxyanthranilate isomerase: SFPGR_11670.
- Precorrin 2 <=> Precorrin 3A. S-Adenosyl-L-methionine + Precorrin 2 <=> S-Adenosyl-L-homocysteine + Precorrin 3A + H+ (R03948, EC 2.1.1.130). Catalysed by precorrin-2/cobalt-factor-2 C20-methyltransferase: SFPGR_26570.
- Precorrin 4 <=> Precorrin 5. S-Adenosyl-L-methionine + Precorrin 4 <=> S-Adenosyl-L-homocysteine + Precorrin 5 (R05181, EC 2.1.1.133). Catalysed by precorrin-4/cobalt-precorrin-4 C11-methyltransferase: cobM.
- Precorrin 8X <=> Hydrogenobyrinate (R05177, EC 5.4.99.61). Catalysed by precorrin-8X/cobalt-precorrin-8 methylmutase: SFPGR_26590.
- Hydrogenobyrinate <=> Hydrogenobyrinate a,c diamide. Hydrogenobyrinate + 2 L-Glutamine + 2 ATP + 2 H2O <=> Hydrogenobyrinate a,c diamide + 2 Orthophosphate + 2 L-Glutamate + 2 ADP (R05224, EC 6.3.5.9). Catalysed by cobyrinic acid a,c-diamide synthase: cobB.
- Hydrogenobyrinate a,c diamide <=> Cob(II)yrinate a,c diamide. Hydrogenobyrinate a,c diamide + Cobalt ion + ATP + H2O <=> Cob(II)yrinate a,c diamide + Orthophosphate + ADP + H+ (R05227, EC 6.6.1.2). Catalysed by cobaltochelatase CobN: SFPGR_26630.
- D-Glycerate <=> 2-Phospho-D-glycerate. D-Glycerate + ATP <=> 2-Phospho-D-glycerate + ADP (R08572, EC 2.7.1.165). Catalysed by glycerate 2-kinase: SFPGR_07430.
- Uridine <=> alpha-D-Ribose 1-phosphate. Uridine + Orthophosphate <=> Uracil + alpha-D-Ribose 1-phosphate (R01876, EC 2.4.2.2). Catalysed by purine/pyrimidine-nucleoside phosphorylase: SFPGR_15500.
- Demethylmenaquinol <=> Menaquinol. Demethylmenaquinol + S-Adenosyl-L-methionine <=> Menaquinol + S-Adenosyl-L-homocysteine (R09736, EC 2.1.1.163). Catalysed by demethylmenaquinone methyltransferase / 2-methoxy-6-polyprenyl-1,4-benzoquinol methylase: ubiE_1, ubiE_2.
- trans-Cinnamate <=> cis-3-(3-Carboxyethenyl)-3,5-cyclohexadiene-1,2-diol. trans-Cinnamate + Oxygen + NADH + H+ <=> cis-3-(3-Carboxyethenyl)-3,5-cyclohexadiene-1,2-diol + NAD+ (R06783, EC 1.14.12.19). Catalysed by 3-phenylpropionate/trans-cinnamate dioxygenase ferredoxin reductase component: SFPGR_33330.
- Coproporphyrin III <=> Fe-coproporphyrin III. Fe-coproporphyrin III + 2 H+ <=> Coproporphyrin III + Fe2+ (R11329, EC 4.99.1.9). Catalysed by protoporphyrin/coproporphyrin ferrochelatase: hemH.
- L-Leucine <=> 4-Methyl-2-oxopentanoate. L-Leucine + 2-Oxoglutarate <=> 4-Methyl-2-oxopentanoate + L-Glutamate (R01090, EC 2.6.1.42). Catalysed by branched-chain amino acid aminotransferase: ilvE.
- Oxaloacetate <=> L-Aspartate. L-Aspartate + 2-Oxoglutarate <=> Oxaloacetate + L-Glutamate (R00355, EC 2.6.1.1). Catalysed by aspartate aminotransferase: aspC.
- Pyruvate <=> L-Alanine. L-Alanine + 2-Oxoglutarate <=> Pyruvate + L-Glutamate (R00258, EC 2.6.1.2). Catalysed by alanine-synthesizing transaminase: SFPGR_16680.
- CO2 <=> Formylmethanofuran. Formylmethanofuran + 2 Oxidized ferredoxin + H2O <=> Methanofuran + 2 Reduced ferredoxin + CO2 + 2 H+ (R03015, EC 1.2.7.12). Catalysed by formylmethanofuran dehydrogenase subunit A: fwdA (SFPGR_26030); formylmethanofuran dehydrogenase subunit B: SFPGR_26020; formylmethanofuran dehydrogenase subunit C: SFPGR_26050.
- Formylmethanofuran <=> 5-Formyl-5,6,7,8-tetrahydromethanopterin. Formylmethanofuran + 5,6,7,8-Tetrahydromethanopterin <=> Methanofuran + 5-Formyl-5,6,7,8-tetrahydromethanopterin (R03390, EC 2.3.1.101). Catalysed by formylmethanofuran--tetrahydromethanopterin N-formyltransferase: ffsA (SFPGR_26040).
- 5-Formyl-5,6,7,8-tetrahydromethanopterin <=> 5,10-Methenyltetrahydromethanopterin. 5,10-Methenyltetrahydromethanopterin + H2O <=> 5-Formyl-5,6,7,8-tetrahydromethanopterin + H+ (R03464, EC 3.5.4.27). Catalysed by methenyltetrahydromethanopterin cyclohydrolase: mch (SFPGR_25980).
- Coenzyme M 7-mercaptoheptanoylthreonine-phosphate heterodisulfide <=> Coenzyme B + Coenzyme M. Coenzyme B + Coenzyme M + 2 Oxidized ferredoxin <=> Coenzyme M 7-mercaptoheptanoylthreonine-phosphate heterodisulfide + 2 Reduced ferredoxin + 2 H+ (R11931, EC 1.8.7.3). Catalysed by heterodisulfide reductase subunit A2: hdrA (SFPGR_29450); heterodisulfide reductase subunit B2: SFPGR_13340, hdrB (SFPGR_29420), SFPGR_29460; heterodisulfide reductase subunit C2: SFPGR_13330, hdrC (SFPGR_29430), SFPGR_29470.
- Coenzyme M 7-mercaptoheptanoylthreonine-phosphate heterodisulfide <=> Coenzyme B + Coenzyme M. Coenzyme B + Coenzyme M + 2 Coenzyme F420 + 2 Reduced ferredoxin + 2 H+ <=> Coenzyme M 7-mercaptoheptanoylthreonine-phosphate heterodisulfide + 2 Reduced coenzyme F420 + 2 Oxidized ferredoxin (R11928, EC 1.8.98.4). Catalysed by heterodisulfide reductase subunit A2: hdrA; heterodisulfide reductase subunit B2: SFPGR_13340, hdrB, SFPGR_29460; heterodisulfide reductase subunit C2: SFPGR_13330, hdrC, SFPGR_29470.
- Coenzyme M 7-mercaptoheptanoylthreonine-phosphate heterodisulfide <=> Coenzyme B + Coenzyme M. Coenzyme B + Coenzyme M + 2 Reduced ferredoxin + 2 H+ <=> Coenzyme M 7-mercaptoheptanoylthreonine-phosphate heterodisulfide + 2 Oxidized ferredoxin + 2 Hydrogen (R11943, EC 1.8.98.5). Catalysed by heterodisulfide reductase subunit A2: hdrA; heterodisulfide reductase subunit B2: SFPGR_13340, hdrB, SFPGR_29460; heterodisulfide reductase subunit C2: SFPGR_13330, hdrC, SFPGR_29470.
- Coenzyme M 7-mercaptoheptanoylthreonine-phosphate heterodisulfide <=> Coenzyme B + Coenzyme M. Coenzyme B + Coenzyme M + 2 Reduced ferredoxin + 2 CO2 + 2 H+ <=> Coenzyme M 7-mercaptoheptanoylthreonine-phosphate heterodisulfide + 2 Oxidized ferredoxin + 2 Formate (R11944, EC 1.8.98.6). Catalysed by heterodisulfide reductase subunit A2: hdrA; heterodisulfide reductase subunit B2: SFPGR_13340, hdrB, SFPGR_29460; heterodisulfide reductase subunit C2: SFPGR_13330, hdrC, SFPGR_29470.
- Anthraniloyl-CoA <=> 2-Methylquinolin-4-ol. Anthraniloyl-CoA + 2 Malonyl-CoA <=> 2-Methylquinolin-4-ol + 3 CO2 + 3 CoA (R12049, EC 2.3.1.-). Catalysed by acyl carrier protein: SFPGR_16740, acpC (SFPGR_18090), acpP (SFPGR_22700).
- Indoleglycerol phosphate <=> Indole. Indoleglycerol phosphate <=> Indole + D-Glyceraldehyde 3-phosphate (R02340, EC 4.2.1.20). Catalysed by tryptophan synthase alpha chain: trpA; tryptophan synthase beta chain: trpB.
- Acetate <=> Acetyl-CoA. ATP + Acetate + CoA <=> AMP + Diphosphate + Acetyl-CoA (R00235, EC 6.2.1.1). Catalysed by acetyl-CoA synthetase: acsA (SFPGR_27160).
- 5,10-Methylenetetrahydrofolate <=> 5-Methyltetrahydrofolate. 5-Methyltetrahydrofolate + NAD+ <=> 5,10-Methylenetetrahydrofolate + NADH + H+ (R07168, EC 1.5.1.54). Catalysed by methylenetetrahydrofolate reductase (NADH): metF (SFPGR_00800), met13 (SFPGR_21780).
- Thiamin monophosphate <=> Thiamine. Thiamin monophosphate + H2O <=> Thiamine + Orthophosphate (R02135, EC 3.1.3.100). Catalysed by ribosome biogenesis GTPase / thiamine phosphate phosphatase: rsgA (SFPGR_15540).
- L-Tryptophan <=> Tryptamine. L-Tryptophan <=> Tryptamine + CO2 (R00685, EC 4.1.1.105, 4.1.1.28). Catalysed by aromatic-L-amino-acid/L-tryptophan decarboxylase: SFPGR_12930.
- L-Threonine <=> 2-Oxobutanoate. L-Threonine <=> 2-Oxobutanoate + Ammonia (R00996, EC 4.3.1.19). Catalysed by threonine dehydratase: ilvA (SFPGR_06780).
- 7,8-Dihydroneopterin 3'-triphosphate <=> 6-Pyruvoyltetrahydropterin. 7,8-Dihydroneopterin 3'-triphosphate <=> 6-Pyruvoyltetrahydropterin + Triphosphate (R04286, EC 4.2.3.12). Catalysed by 6-pyruvoyltetrahydropterin/6-carboxytetrahydropterin synthase: SFPGR_27200.
- 3-Sulfopyruvate <=> Sulfoacetaldehyde. 3-Sulfopyruvate <=> Sulfoacetaldehyde + CO2 (R05774, EC 4.1.1.79). Catalysed by sulfopyruvate decarboxylase subunit alpha: SFPGR_03620; sulfopyruvate decarboxylase subunit beta: SFPGR_03630.
- 4-Maleylacetoacetate <=> 4-Fumarylacetoacetate (R03181, EC 5.2.1.2). Catalysed by maleylacetoacetate isomerase: SFPGR_11950.
- 3-Oxopropanoate <=> Acetyl-CoA. 3-Oxopropanoate + CoA + NAD+ <=> Acetyl-CoA + CO2 + NADH + H+ (R00705, EC 1.2.1.18, 1.2.1.27). Catalysed by malonate-semialdehyde dehydrogenase (acetylating) / methylmalonate-semialdehyde dehydrogenase: SFPGR_32680.
- 3-Oxopropanoate <=> Acetyl-CoA. 3-Oxopropanoate + CoA + NADP+ <=> Acetyl-CoA + CO2 + NADPH + H+ (R00706, EC 1.2.1.18). Catalysed by malonate-semialdehyde dehydrogenase (acetylating) / methylmalonate-semialdehyde dehydrogenase: SFPGR_32680.
- Acetoacetate <=> (R)-3-Hydroxybutanoate. (R)-3-Hydroxybutanoate + NAD+ <=> Acetoacetate + NADH + H+ (R01361, EC 1.1.1.30). Catalysed by 3-hydroxybutyrate dehydrogenase: SFPGR_15920.
- L-Serine <=> Pyruvate. L-Serine <=> Pyruvate + Ammonia (R00220, EC 4.3.1.19). Catalysed by threonine dehydratase: ilvA.
- 8-Amino-7-(carboxyamino)nonanoate <=> Dethiobiotin. 8-Amino-7-(carboxyamino)nonanoate + ATP <=> Dethiobiotin + ADP + Orthophosphate (R12934, EC 6.3.3.3). Catalysed by dethiobiotin synthetase: bioD.
- CDP-4-dehydro-6-deoxy-D-glucose <=> CDP-4-dehydro-3,6-dideoxy-D-glucose. CDP-4-dehydro-3,6-dideoxy-D-glucose + NAD+ + H2O <=> CDP-4-dehydro-6-deoxy-D-glucose + NADH + H+ (R03391, EC 1.17.1.1). Catalysed by CDP-4-dehydro-6-deoxyglucose reductase, E3: SFPGR_34790.
- CDP-4-dehydro-6-deoxy-D-glucose <=> CDP-4-dehydro-3,6-dideoxy-D-glucose. CDP-4-dehydro-3,6-dideoxy-D-glucose + NADP+ + H2O <=> CDP-4-dehydro-6-deoxy-D-glucose + NADPH + H+ (R03392, EC 1.17.1.1). Catalysed by CDP-4-dehydro-6-deoxyglucose reductase, E3: SFPGR_34790.
- L-Histidine <=> Hercynine. L-Histidine + 3 S-Adenosyl-L-methionine + H+ <=> Hercynine + 3 S-Adenosyl-L-homocysteine (R01169, EC 2.1.1.44). Catalysed by L-histidine Nalpha-methyltransferase: SFPGR_16830.
- 1D-myo-Inositol 3-phosphate <=> myo-Inositol. 1D-myo-Inositol 3-phosphate + H2O <=> myo-Inositol + Orthophosphate (R01187, EC 3.1.3.25). Catalysed by myo-inositol-1(or 4)-monophosphatase: suhB (SFPGR_09920), SFPGR_33210.
- N-Acetylputrescine <=> N4-Acetylaminobutanal. N-Acetylputrescine + H2O + Oxygen <=> N4-Acetylaminobutanal + Ammonia + Hydrogen peroxide (R04025, EC 1.4.3.4). Catalysed by monoamine oxidase: SFPGR_21500.
- 5-Hydroxy-L-tryptophan <=> Serotonin. 5-Hydroxy-L-tryptophan <=> Serotonin + CO2 (R02701, EC 4.1.1.28). Catalysed by aromatic-L-amino-acid/L-tryptophan decarboxylase: SFPGR_12930.
- 3,4-Dihydroxy-L-phenylalanine <=> Dopamine. 3,4-Dihydroxy-L-phenylalanine <=> Dopamine + CO2 (R02080, EC 4.1.1.28). Catalysed by aromatic-L-amino-acid/L-tryptophan decarboxylase: SFPGR_12930.
- (S)-Malate <=> Pyruvate + CO2. (S)-Malate + NADP+ <=> Pyruvate + CO2 + NADPH + H+ (R00216, EC 1.1.1.40). Catalysed by malate dehydrogenase (oxaloacetate-decarboxylating)(NADP+): SFPGR_12110.
- Adenylyl sulfate <=> Sulfite. AMP + Sulfite + FAD <=> Adenylyl sulfate + FADH2 (R08553, EC 1.8.99.2). Catalysed by adenylylsulfate reductase, subunit A: SFPGR_21700, apsA (SFPGR_28010); adenylylsulfate reductase, subunit B: aprB (SFPGR_21710), aspB (SFPGR_28000).
- 1-Acyl-sn-glycerol 3-phosphate <=> Phosphatidate. Phosphatidate + CoA <=> 1-Acyl-sn-glycerol 3-phosphate + Acyl-CoA (R02241, EC 2.3.1.51). Catalysed by 1-acyl-sn-glycerol-3-phosphate acyltransferase: SFPGR_01850, SFPGR_06920.
- (S)-1-Pyrroline-5-carboxylate <=> L-Proline. L-Proline + NAD+ <=> (S)-1-Pyrroline-5-carboxylate + NADH + H+ (R01248, EC 1.5.1.2). Catalysed by pyrroline-5-carboxylate reductase: proC.
- Prephenate <=> Phenylpyruvate. Prephenate <=> Phenylpyruvate + H2O + CO2 (R01373, EC 4.2.1.51). Catalysed by chorismate mutase / prephenate dehydratase: pheA.
- Phenylpyruvate <=> L-Phenylalanine. L-Phenylalanine + 2-Oxoglutarate <=> Phenylpyruvate + L-Glutamate (R00694, EC 2.6.1.1, 2.6.1.9). Catalysed by aspartate aminotransferase: aspC; histidinol-phosphate aminotransferase: hisC1, hisC2.
- alpha-D-Glucose 6-phosphate <=> D-Glucose 1-phosphate. D-Glucose 1-phosphate <=> alpha-D-Glucose 6-phosphate (R00959, EC 5.4.2.2). Catalysed by phosphoglucomutase: SFPGR_13020; phosphomannomutase / phosphoglucomutase: pgm.
- Toluene <=> Benzyl alcohol. Benzyl alcohol + 2 Oxidized ferredoxin + H2O <=> Toluene + Oxygen + 2 Reduced ferredoxin + 2 H+ (R02550, EC 1.14.15.26, 1.14.13.-). Catalysed by toluene monooxygenase system ferredoxin subunit: SFPGR_21440, SFPGR_26170; toluene monooxygenase electron transfer component: SFPGR_26180.
- L-Arogenate <=> L-Phenylalanine. L-Arogenate <=> L-Phenylalanine + H2O + CO2 (R00691, EC 4.2.1.51). Catalysed by chorismate mutase / prephenate dehydratase: pheA.
- Thiosulfate <=> Tetrathionate. 2 Thiosulfate + 2 Ferricytochrome c <=> Tetrathionate + 2 Ferrocytochrome c (R00029, EC 1.8.2.2). Catalysed by thiosulfate dehydrogenase: SFPGR_10470.
- UDP-N-acetyl-alpha-D-glucosamine <=> UDP-N-acetyl-D-mannosamine (R00420, EC 5.1.3.14). Catalysed by UDP-N-acetylglucosamine 2-epimerase (non-hydrolysing): SFPGR_02370.
- Ubiquinone + NADH + H+ => Ubiquinol + NAD+. Ubiquinone + NADH + H+ + 4 H+ <=> Ubiquinol + NAD+ + 4 H+ (R11945, EC 7.1.1.2). Catalysed by NADH-quinone oxidoreductase subunit A: SFPGR_06500, nuoA (SFPGR_14020); NADH-quinone oxidoreductase subunit B: nuoB1 (SFPGR_14030); NADH-quinone oxidoreductase subunit C: nuoC (SFPGR_14040); NADH-quinone oxidoreductase subunit D: nuoD (SFPGR_14050); NADH-quinone oxidoreductase subunit E: nuoE (SFPGR_14060); NADH-quinone oxidoreductase subunit F: nuoF (SFPGR_14070); NADH-quinone oxidoreductase subunit G: nuoG (SFPGR_14080); NADH-quinone oxidoreductase subunit H: nuoH2 (SFPGR_06480), nuoH (SFPGR_14090); NADH-quinone oxidoreductase subunit I: nuoI (SFPGR_14100); NADH-quinone oxidoreductase subunit J: SFPGR_06470, nuoJ (SFPGR_14110); NADH-quinone oxidoreductase subunit K: nuoK_2 (SFPGR_14120); NADH-quinone oxidoreductase subunit L: SFPGR_06450, nuoL (SFPGR_14130); NADH-quinone oxidoreductase subunit M: SFPGR_06440, nuoM (SFPGR_14140); NADH-quinone oxidoreductase subunit N: SFPGR_06430, nuoN (SFPGR_14150); NAD(P)H-quinone oxidoreductase subunit 4L: nuoK_1 (SFPGR_06460).
- D-Ribose 5-phosphate <=> 5-Phospho-alpha-D-ribose 1-diphosphate. ATP + D-Ribose 5-phosphate <=> AMP + 5-Phospho-alpha-D-ribose 1-diphosphate (R01049, EC 2.7.6.1). Catalysed by ribose-phosphate pyrophosphokinase: prs (SFPGR_06970).
- Thiosulfate <=> Sulfate. Thiosulfate + 5 H2O + 8 Ferricytochrome c <=> 2 Sulfate + 8 Ferrocytochrome c + 10 H+ (R10151). Catalysed by L-cysteine S-thiosulfotransferase: soxA (SFPGR_29770); L-cysteine S-thiosulfotransferase: soxX (SFPGR_29740); S-sulfosulfanyl-L-cysteine sulfohydrolase: soxB (SFPGR_29780); sulfane dehydrogenase subunit SoxC: SFPGR_26250; sulfur-oxidizing protein SoxY: soxY (SFPGR_29750); sulfur-oxidizing protein SoxZ: soxZ (SFPGR_29760); S-disulfanyl-L-cysteine oxidoreductase SoxD: SFPGR_26240.
- 2-Oxoadipate <=> Glutaryl-CoA. 2-Oxoadipate + CoA + NAD+ <=> Glutaryl-CoA + CO2 + NADH + H+ (R01933, EC 1.2.1.-). Catalysed by dihydrolipoyl dehydrogenase: lpdA, SFPGR_15360, SFPGR_16480; 2-oxoglutarate dehydrogenase E2 component (dihydrolipoamide succinyltransferase): sucB.
- Malonyl-[acyl-carrier protein] + Hexadecanoyl-[acp] <=> 3-Oxostearoyl-[acp]. Hexadecanoyl-[acp] + Malonyl-[acyl-carrier protein] <=> 3-Oxostearoyl-[acp] + Acyl-carrier protein + CO2 (R07762, EC 2.3.1.179, 2.3.1.41). Catalysed by 3-oxoacyl-[acyl-carrier-protein] synthase I: fabF_1; 3-oxoacyl-[acyl-carrier-protein] synthase II: SFPGR_16730, fabF_2.
- 3-Oxostearoyl-[acp] <=> (3R)-3-Hydroxyoctadecanoyl-[acyl-carrier protein]. 3-Oxostearoyl-[acp] + NADPH + H+ <=> (3R)-3-Hydroxyoctadecanoyl-[acyl-carrier protein] + NADP+ (R07763, EC 1.1.1.100). Catalysed by 3-oxoacyl-[acyl-carrier protein] reductase: SFPGR_11730, SFPGR_15910, fabG_1, fabG_2.
- (3R)-3-Hydroxyoctadecanoyl-[acyl-carrier protein] <=> (2E)-Octadecenoyl-[acp]. (3R)-3-Hydroxyoctadecanoyl-[acyl-carrier protein] <=> (2E)-Octadecenoyl-[acp] + H2O (R07764, EC 2.3.1.-, 4.2.1.-). Catalysed by 3-hydroxyacyl-[acyl-carrier-protein] dehydratase: SFPGR_18060, fabZ.
- (2E)-Octadecenoyl-[acp] <=> Octadecanoyl-[acyl-carrier protein]. (2E)-Octadecenoyl-[acp] + NADH + H+ <=> Octadecanoyl-[acyl-carrier protein] + NAD+ (R07765, EC 1.3.1.9). Catalysed by enoyl-[acyl-carrier protein] reductase I: fabI.
- Octanoic acid <=> [Lipoyl-carrier protein E2]-N6-octanoyl-L-lysine. ATP + Octanoic acid + Lipoyl-carrier protein E2 <=> [Lipoyl-carrier protein E2]-N6-octanoyl-L-lysine + AMP + Diphosphate (R12429, EC 6.3.1.20). Catalysed by lipoate---protein ligase: SFPGR_29370.
- Retinol <=> Retinal. Retinol + NAD+ <=> Retinal + NADH + H+ (R02124, EC 1.1.1.1). Catalysed by S-(hydroxymethyl)glutathione dehydrogenase / alcohol dehydrogenase: adhI (SFPGR_10210).
- CoA <=> Acyl-carrier protein. CoA + Apo-[acyl-carrier protein] <=> Adenosine 3',5'-bisphosphate + Acyl-carrier protein (R01625, EC 2.7.8.7, 2.7.8.-). Catalysed by holo-[acyl-carrier protein] synthase: acpS (SFPGR_24940); 4'-phosphopantetheinyl transferase: SFPGR_18500.
- Fumarate <=> L-Aspartate. L-Aspartate <=> Fumarate + Ammonia (R00490, EC 4.3.1.1). Catalysed by aspartate ammonia-lyase: aspA (SFPGR_29030).
- L-Glutamate <=> L-Glutamine. L-Glutamine + H2O <=> L-Glutamate + Ammonia (R00256, EC 6.3.5.5). Catalysed by carbamoyl-phosphate synthase large subunit: carB; carbamoyl-phosphate synthase small subunit: carA.
- L-Glutamate <=> D-Glutamate (R00260, EC 5.1.1.3). Catalysed by glutamate racemase: murI (SFPGR_14560).
- 2-Oxoglutarate <=> L-Glutamate. 2 L-Glutamate + NADP+ <=> L-Glutamine + 2-Oxoglutarate + NADPH + H+ (R00114, EC 1.4.1.13). Catalysed by glutamate synthase (NADPH) large chain: gltB; glutamate synthase (NADPH) small chain: gltD.
- (4R)-4-Hydroxy-2-oxoglutarate <=> L-erythro-4-Hydroxyglutamate. L-erythro-4-Hydroxyglutamate + 2-Oxoglutarate <=> (4R)-4-Hydroxy-2-oxoglutarate + L-Glutamate (R05052, EC 2.6.1.1). Catalysed by aspartate aminotransferase: aspC.
- Glyoxylate <=> Glycolate. Glycolate + Acceptor <=> Glyoxylate + Reduced acceptor (R00476, EC 1.1.99.14). Catalysed by glycolate dehydrogenase FAD-linked subunit: glcD; glycolate dehydrogenase FAD-binding subunit: glcE; glycolate dehydrogenase iron-sulfur subunit: SFPGR_32760.
- L-Serine + Glyoxylate <=> Glycine + Hydroxypyruvate. L-Serine + Pyruvate <=> Hydroxypyruvate + L-Alanine (R00585, EC 2.6.1.51). Catalysed by alanine-glyoxylate transaminase / serine-glyoxylate transaminase / serine-pyruvate transaminase: SFPGR_02220.
- Pyridoxine <=> Pyridoxine phosphate. ATP + Pyridoxine <=> ADP + Pyridoxine phosphate (R01909, EC 2.7.1.35). Catalysed by pyridoxine kinase: pdxK (SFPGR_25290).
- Acetate <=> Acetyl adenylate. ATP + Acetate <=> Diphosphate + Acetyl adenylate (R00316, EC 6.2.1.1). Catalysed by acetyl-CoA synthetase: acsA.
- Acetyl adenylate <=> Acetyl-CoA. Acetyl adenylate + CoA <=> AMP + Acetyl-CoA (R00236, EC 6.2.1.1). Catalysed by acetyl-CoA synthetase: acsA.
- Pyruvate <=> Acetyl-CoA. Pyruvate + CoA + NAD+ <=> Acetyl-CoA + CO2 + NADH + H+ (R00209, EC 1.2.1.104). Catalysed by pyruvate dehydrogenase E1 component subunit alpha: pdhA (SFPGR_15380); pyruvate dehydrogenase E1 component subunit beta: SFPGR_15370; dihydrolipoyl dehydrogenase: lpdA, SFPGR_15360, SFPGR_16480.
- Pyruvate <=> L-Cysteine. L-Cysteine + H2O <=> Hydrogen sulfide + Pyruvate + Ammonia (R00782, EC 4.4.1.13). Catalysed by cysteine-S-conjugate beta-lyase: SFPGR_14700.
- L-Cystine <=> Thiocysteine. L-Cystine + H2O <=> Pyruvate + Ammonia + Thiocysteine (R02408, EC 4.4.1.13). Catalysed by cysteine-S-conjugate beta-lyase: SFPGR_14700.
- L-Cysteate <=> 3-Sulfopyruvate. L-Cysteate + 2-Oxoglutarate <=> 3-Sulfopyruvate + L-Glutamate (R02433, EC 2.6.1.1). Catalysed by aspartate aminotransferase: aspC.
- D-Alanine <=> D-Alanyl-D-alanine. ATP + 2 D-Alanine <=> ADP + Orthophosphate + D-Alanyl-D-alanine (R01150, EC 6.3.2.4). Catalysed by D-alanine-D-alanine ligase: ddl_1 (SFPGR_03650), ddl_2 (SFPGR_31930).
- Pyruvate <=> Mercaptopyruvate. Mercaptopyruvate + Thioredoxin <=> Hydrogen sulfide + Pyruvate + Thioredoxin disulfide (R03105, EC 2.8.1.2). Catalysed by thiosulfate/3-mercaptopyruvate sulfurtransferase: SFPGR_00570, thtR (SFPGR_14410), SFPGR_14450, SFPGR_21160.
